One subsystem of KBase model GCF_000484535.1, a genome-scale metabolic model of Gloeobacter kilaueensis JS1: 84 reactions and 11 genes.
The model file names no subsystems; reactions are grouped by the subsystem or pathway that their identifiers have in BiGG, VMH, KEGG or MetaCyc, so a group may be only a fragment of its pathway.

1. Lysophospholipase L1 (2-acylglycerophosphoethanolamine, n-C16:1) (periplasm), EC 3.1.1.5
   H2O + 1-Acyl-sn-glycero-3-phosphoethanolamine hexadec-9-enoyl ⇌ H+ + Glycerophosphoethanolamine + hexadecenoate  (cytosol)
   Genes: GKIL_RS10825

2. Lysophospholipase L2 (2-acylglycerophosphoethanolamine, n-C12:0), EC 3.1.1.5
   H2O + 2-Acyl-sn-glycero-3-phosphoethanolamine dodecanoyl ⇌ H+ + Glycerophosphoethanolamine + ddca  (cytosol)
   Genes: GKIL_RS10825

3. Lysophospholipase L1 (2-acylglycerophosphoethanolamine, n-C18:1) (periplasm), EC 3.1.1.5
   H2O + L-2-Lysophosphatidylethanolamine ⇌ H+ + Glycerophosphoethanolamine + octadecenoate  (cytosol)
   Genes: GKIL_RS10825

4. Lysophospholipase L2 (2-acylglycerophosphoethanolamine, n-C16:0), EC 3.1.1.5
   H2O + 2-Acyl-sn-glycero-3-phosphoethanolamine (n-C16:0) ⇌ H+ + Palmitate + Glycerophosphoethanolamine  (cytosol)
   Genes: GKIL_RS10825

5. Lysophospholipase L1 (2-acylglycerophosphotidate, n-C16:0) (periplasm), EC 3.1.1.5
   H2O + 1-hexadecanoyl-sn-glycerol 3-phosphate ⇌ 2 H+ + Glycerol-3-phosphate + Palmitate  (cytosol)
   Genes: GKIL_RS10825

6. Lysophospholipase L2 (2-acylglycerophosphotidate, n-C12:0), EC 3.1.1.5
   H2O + 2-dodecanoyl-sn-glycerol 3-phosphate ⇌ 2 H+ + Glycerol-3-phosphate + ddca  (cytosol)
   Genes: GKIL_RS10825

7. Lysophospholipase L1 (2-acylglycerophosphotidate, n-C12:0) (periplasm), EC 3.1.1.5
   H2O + 1-dodecanoyl-sn-glycerol 3-phosphate ⇌ H+ + Glycerol-3-phosphate + ddca  (cytosol)
   Genes: GKIL_RS10825

8. Lysophospholipase L2 (2-acylglycerophosphotidate, n-C18:1), EC 3.1.1.5
   H2O + 2-octadec-11-enoyl-sn-glycerol 3-phosphate ⇌ 2 H+ + Glycerol-3-phosphate + octadecenoate  (cytosol)
   Genes: GKIL_RS10825

9. Glycerophosphodiester phosphodiesterase (Glycerophosphoglycerol), EC 3.1.4.46
   H2O + Glycerophosphoglycerol ⇌ H+ + Glycerol-3-phosphate + Glycerol  (cytosol)
   Genes: GKIL_RS16215 and GKIL_RS03950 and GKIL_RS16855

10. Lysophospholipase L1 (2-acylglycerophosphotidate, n-C18:1) (periplasm), EC 3.1.1.5
   H2O + 1-octadec-11-enoyl-sn-glycerol 3-phosphate ⇌ 2 H+ + Glycerol-3-phosphate + octadecenoate  (cytosol)
   Genes: GKIL_RS10825

11. sn-Glycerol-3-phosphate:NADP+ 2-oxidoreductase, EC 1.1.1.94
   NADP + Glycerol-3-phosphate ⇌ NADPH + H+ + Glycerone-phosphate  (cytosol)
   Genes: GKIL_RS04720
   KEGG R00844

12. sn-Glycerol-3-phosphate:NAD+ 2-oxidoreductase, EC 1.1.1.8, 1.1.1.94
   NAD + Glycerol-3-phosphate ⇌ NADH + H+ + Glycerone-phosphate  (cytosol)
   Genes: GKIL_RS04720
   KEGG R00842

13. glycerol-3-phosphate acyltransferase (C18:0), EC 2.3.1.15
   H+ + Glycerol-3-phosphate + Octadecanoyl-ACP → ACP + 1-octadecanoyl-sn-glycerol 3-phosphate  (cytosol)
   Genes: GKIL_RS05840 and GKIL_RS05890

14. Lysophospholipase L1 (2-acylglycerophosphotidate, n-C18:0) (periplasm), EC 3.1.1.5
   H2O + 1-octadecanoyl-sn-glycerol 3-phosphate ⇌ H+ + Glycerol-3-phosphate + ocdca  (cytosol)
   Genes: GKIL_RS10825

15. Phosphatidylglycerol synthase (n-C16:0), EC 2.7.8.5
   Glycerol-3-phosphate + CDP-1,2-dihexadecanoylglycerol ⇌ CMP + Phosphatidylglycerophosphate dihexadecanoyl  (cytosol)
   Genes: GKIL_RS03310

16. Phosphatidylglycerol synthase (n-C18:1), EC 2.7.8.5
   Glycerol-3-phosphate + CDP-1,2-dioctadec-11-enoylglycerol ⇌ CMP + Phosphatidylglycerophosphate dioctadec-11-enoyl  (cytosol)
   Genes: GKIL_RS03310

17. Lysophospholipase L2 (2-acylglycerophosphotidate, n-C18:0), EC 3.1.1.5
   H2O + 2-octadecanoyl-sn-glycerol 3-phosphate ⇌ 2 H+ + Glycerol-3-phosphate + ocdca  (cytosol)
   Genes: GKIL_RS10825

18. Lysophospholipase L2 (2-acylglycerophosphotidate, n-C16:1), EC 3.1.1.5
   H2O + 2-hexadec-9-enoyl-sn-glycerol 3-phosphate ⇌ 2 H+ + Glycerol-3-phosphate + hexadecenoate  (cytosol)
   Genes: GKIL_RS10825

19. glycerol-3-phosphate acyltransferase (C12:0), EC 2.3.1.15
   Glycerol-3-phosphate + Dodecanoyl-ACP → ACP + 1-dodecanoyl-sn-glycerol 3-phosphate  (cytosol)
   Genes: GKIL_RS05840 and GKIL_RS05890

20. 1-tetradecanoyl-sn-glycerol 3-phosphate O-acyltransferase (n-C12:0), EC 2.3.1.51
   H+ + Dodecanoyl-ACP + 1-dodecanoyl-sn-glycerol 3-phosphate → ACP + 1,2-didodecanoyl-sn-glycerol 3-phosphate  (cytosol)
   Genes: GKIL_RS07940

21. CDP-diacylglycerol synthetase (n-C12:0), EC 2.7.7.41
   CTP + 1,2-didodecanoyl-sn-glycerol 3-phosphate ⇌ PPi + H+ + CDP-1,2-didodecanoylglycerol  (cytosol)
   Genes: GKIL_RS13195

22. Phosphatidylglycerol synthase (n-C12:0), EC 2.7.8.5
   Glycerol-3-phosphate + CDP-1,2-didodecanoylglycerol ⇌ CMP + Phosphatidylglycerophosphate didodecanoyl  (cytosol)
   Genes: GKIL_RS03310

23. diacylglycerol kinase (n-C12:0), EC 2.7.1.107
   ATP + 1,2-Diacyl-sn-glycerol didodecanoyl ⇌ ADP + 1,2-didodecanoyl-sn-glycerol 3-phosphate  (cytosol)
   Genes: GKIL_RS06585

24. Phosphatidylglycerol synthase (n-C18:0), EC 2.7.8.5
   Glycerol-3-phosphate + CDP-1,2-dioctadecanoylglycerol ⇌ CMP + Phosphatidylglycerophosphate dioctadecanoyl  (cytosol)
   Genes: GKIL_RS03310

25. Lysophospholipase L2 (2-acylglycerophosphotidate, n-C16:0), EC 3.1.1.5
   H2O + 2-hexadecanoyl-sn-glycerol 3-phosphate ⇌ 2 H+ + Glycerol-3-phosphate + Palmitate  (cytosol)
   Genes: GKIL_RS10825

26. glycerol-3-phosphate acyltransferase (C14:0), EC 2.3.1.15
   Glycerol-3-phosphate + Myristoyl-ACP → ACP + 1-tetradecanoyl-sn-glycerol 3-phosphate  (cytosol)
   Genes: GKIL_RS05840 and GKIL_RS05890

27. 1-tetradecanoyl-sn-glycerol 3-phosphate O-acyltransferase (n-C14:0), EC 2.3.1.51
   H+ + Myristoyl-ACP + 1-tetradecanoyl-sn-glycerol 3-phosphate → ACP + 1,2-ditetradecanoyl-sn-glycerol 3-phosphate  (cytosol)
   Genes: GKIL_RS07940

28. CDP-diacylglycerol synthetase (n-C14:0), EC 2.7.7.41
   CTP + 1,2-ditetradecanoyl-sn-glycerol 3-phosphate ⇌ PPi + H+ + CDP-1,2-ditetradecanoylglycerol  (cytosol)
   Genes: GKIL_RS13195

29. Phosphatidylglycerol synthase (n-C14:0), EC 2.7.8.5
   Glycerol-3-phosphate + CDP-1,2-ditetradecanoylglycerol ⇌ CMP + Phosphatidylglycerophosphate ditetradecanoyl  (cytosol)
   Genes: GKIL_RS03310

30. diacylglycerol kinase (n-C14:0), EC 2.7.1.107
   ATP + 1,2-Diacyl-sn-glycerol ditetradecanoyl ⇌ ADP + 1,2-ditetradecanoyl-sn-glycerol 3-phosphate  (cytosol)
   Genes: GKIL_RS06585

31. Lysophospholipase L1 (2-acylglycerophosphotidate, n-C14:0) (periplasm), EC 3.1.1.5
   H2O + 1-tetradecanoyl-sn-glycerol 3-phosphate ⇌ H+ + Glycerol-3-phosphate + Myristic acid  (cytosol)
   Genes: GKIL_RS10825

32. glycerol-3-phosphate acyltransferase (C18:1), EC 2.3.1.15
   2 H+ + Glycerol-3-phosphate + Octadecenoyl-ACP → ACP + 1-octadec-11-enoyl-sn-glycerol 3-phosphate  (cytosol)
   Genes: GKIL_RS05840 and GKIL_RS05890

33. 1-octadec-7-enoyl-sn-glycerol 3-phosphate O-acyltransferase (n-C18:1), EC 2.3.1.51
   H+ + Octadecenoyl-ACP + 1-octadec-11-enoyl-sn-glycerol 3-phosphate → ACP + 1,2-dioctadec-11-enoyl-sn-glycerol 3-phosphate  (cytosol)
   Genes: GKIL_RS07940

34. diacylglycerol kinase (n-C18:1), EC 2.7.1.107
   ATP + 1,2-Diacyl-sn-glycerol dioctadec-11-enoyl ⇌ ADP + 1,2-dioctadec-11-enoyl-sn-glycerol 3-phosphate  (cytosol)
   Genes: GKIL_RS06585

35. CDP-diacylglycerol synthetase (n-C18:1), EC 2.7.7.41
   CTP + 1,2-dioctadec-11-enoyl-sn-glycerol 3-phosphate ⇌ PPi + H+ + CDP-1,2-dioctadec-11-enoylglycerol  (cytosol)
   Genes: GKIL_RS13195

36. Phosphatidylglycerol synthase (n-C14:1), EC 2.7.8.5
   Glycerol-3-phosphate + CDP-1,2-ditetradec-7-enoylglycerol ⇌ CMP + Phosphatidylglycerophosphate ditetradec-7-enoyl  (cytosol)
   Genes: GKIL_RS03310

37. sn-Glycero-3-phosphoethanolamine glycerophosphohydrolase, EC 3.1.4.2, 3.1.4.46
   H2O + Glycerophosphoethanolamine ⇌ H+ + Glycerol-3-phosphate + Aminoethanol  (cytosol)
   Genes: GKIL_RS16215 and GKIL_RS03950 and GKIL_RS16855
   KEGG R01470

38. Lysophospholipase L2 (2-acylglycerophosphotidate, n-C14:0), EC 3.1.1.5
   H2O + 2-tetradecanoyl-sn-glycerol 3-phosphate ⇌ 2 H+ + Glycerol-3-phosphate + Myristic acid  (cytosol)
   Genes: GKIL_RS10825

39. glycerol-3-phosphate acyltransferase (C14:1), EC 2.3.1.15
   2 H+ + Glycerol-3-phosphate + Tetradecenoyl-ACP → ACP + 1-tetradec-7-enoyl-sn-glycerol 3-phosphate  (cytosol)
   Genes: GKIL_RS05840 and GKIL_RS05890

40. Lysophospholipase L1 (2-acylglycerophosphotidate, n-C14:1) (periplasm), EC 3.1.1.5
   H2O + 1-tetradec-7-enoyl-sn-glycerol 3-phosphate → 2 H+ + Glycerol-3-phosphate + tetradecenoate  (cytosol)
   Genes: GKIL_RS10825

41. glycerol-3-phosphate acyltransferase (C16:1), EC 2.3.1.15
   2 H+ + Glycerol-3-phosphate + Hexadecenoyl-ACP → ACP + 1-hexadec-9-enoyl-sn-glycerol 3-phosphate  (cytosol)
   Genes: GKIL_RS05840 and GKIL_RS05890

42. 1-hexadec-7-enoyl-sn-glycerol 3-phosphate O-acyltransferase (n-C16:1), EC 2.3.1.51
   H+ + Hexadecenoyl-ACP + 1-hexadec-9-enoyl-sn-glycerol 3-phosphate → ACP + 1,2-dihexadec-9-enoyl-sn-glycerol 3-phosphate  (cytosol)
   Genes: GKIL_RS07940

43. CDP-diacylglycerol synthetase (n-C16:1), EC 2.7.7.41
   CTP + 1,2-dihexadec-9-enoyl-sn-glycerol 3-phosphate ⇌ PPi + H+ + CDP-1,2-dihexadec-9-enoylglycerol  (cytosol)
   Genes: GKIL_RS13195

44. Phosphatidylglycerol synthase (n-C16:1), EC 2.7.8.5
   Glycerol-3-phosphate + CDP-1,2-dihexadec-9-enoylglycerol ⇌ CMP + Phosphatidylglycerophosphate dihexadec-9-enoyl  (cytosol)
   Genes: GKIL_RS03310

45. diacylglycerol kinase (n-C16:1), EC 2.7.1.107
   ATP + 1,2-Diacyl-sn-glycerol dihexadec-9-enoyl ⇌ ADP + 1,2-dihexadec-9-enoyl-sn-glycerol 3-phosphate  (cytosol)
   Genes: GKIL_RS06585

46. Lysophospholipase L1 (2-acylglycerophosphotidate, n-C16:1) (periplasm), EC 3.1.1.5
   H2O + 1-hexadec-9-enoyl-sn-glycerol 3-phosphate ⇌ 2 H+ + Glycerol-3-phosphate + hexadecenoate  (cytosol)
   Genes: GKIL_RS10825

47. glycerol-3-phosphate acyltransferase (C16:0), EC 2.3.1.15
   2 H+ + Glycerol-3-phosphate + Palmitoyl-ACP → ACP + 1-hexadecanoyl-sn-glycerol 3-phosphate  (cytosol)
   Genes: GKIL_RS05840 and GKIL_RS05890

48. 1-hexadecanoyl-sn-glycerol 3-phosphate O-acyltransferase (n-C16:0), EC 2.3.1.51
   H+ + Palmitoyl-ACP + 1-hexadecanoyl-sn-glycerol 3-phosphate → ACP + 1,2-dihexadecanoyl-sn-glycerol 3-phosphate  (cytosol)
   Genes: GKIL_RS07940

49. diacylglycerol kinase (n-C16:0), EC 2.7.1.107
   ATP + 1,2-Diacyl-sn-glycerol dihexadecanoyl ⇌ ADP + 1,2-dihexadecanoyl-sn-glycerol 3-phosphate  (cytosol)
   Genes: GKIL_RS06585

50. CDP-diacylglycerol synthetase (n-C16:0), EC 2.7.7.41
   CTP + 1,2-dihexadecanoyl-sn-glycerol 3-phosphate ⇌ PPi + H+ + CDP-1,2-dihexadecanoylglycerol  (cytosol)
   Genes: GKIL_RS13195

51. Lysophospholipase L1 (2-acylglycerophosphoglycerol, n-C16:1) (periplasm), EC 3.1.1.5
   H2O + 1-Acyl-sn-glycero-3-phosphoglycerol hexadec-9-enoyl ⇌ H+ + Glycerophosphoglycerol + hexadecenoate  (cytosol)
   Genes: GKIL_RS10825

52. Lysophospholipase L2 (2-acylglycerophosphoglycerol, n-C12:0), EC 3.1.1.5
   H2O + 2-Acyl-sn-glycero-3-phosphoglycerol dodecanoyl ⇌ H+ + ddca + Glycerophosphoglycerol  (cytosol)
   Genes: GKIL_RS10825

53. Lysophospholipase L1 (2-acylglycerophosphoethanolamine, n-C12:0) (periplasm), EC 3.1.1.5
   H2O + 1-Acyl-sn-glycero-3-phosphoethanolamine dodecanoyl ⇌ H+ + Glycerophosphoethanolamine + ddca  (cytosol)
   Genes: GKIL_RS10825

54. Lysophospholipase L2 (2-acylglycerophosphoethanolamine, n-C18:1), EC 3.1.1.5
   H2O + 2-Acyl-sn-glycero-3-phosphoethanolamine octadec-11-enoyl ⇌ H+ + Glycerophosphoethanolamine + octadecenoate  (cytosol)
   Genes: GKIL_RS10825

55. Lysophospholipase L2 (2-acylglycerophosphoethanolamine, n-C14:0), EC 3.1.1.5
   H2O + 2-Acyl-sn-glycero-3-phosphoethanolamine tetradecanoyl ⇌ H+ + Glycerophosphoethanolamine + Myristic acid  (cytosol)
   Genes: GKIL_RS10825

56. Lysophospholipase L2 (2-acylglycerophosphoethanolamine, n-C18:0), EC 3.1.1.5
   H2O + 2-Acyl-sn-glycero-3-phosphoethanolamine (n-C18:0) ⇌ H+ + Glycerophosphoethanolamine + ocdca  (cytosol)
   Genes: GKIL_RS10825

57. Lysophospholipase L1 (2-acylglycerophosphoethanolamine, n-C14:0) (periplasm), EC 3.1.1.5
   H2O + 1-Acyl-sn-glycero-3-phosphoethanolamine tetradecanoyl ⇌ H+ + Glycerophosphoethanolamine + Myristic acid  (cytosol)
   Genes: GKIL_RS10825

58. Lysophospholipase L1 (2-acylglycerophosphoethanolamine, n-C16:0) (periplasm), EC 3.1.1.5
   H2O + 1-Acyl-sn-glycero-3-phosphoethanolamine hexadecanoyl ⇌ H+ + Palmitate + Glycerophosphoethanolamine  (cytosol)
   Genes: GKIL_RS10825

59. Lysophospholipase L1 (2-acylglycerophosphoglycerol, n-C16:0) (periplasm), EC 3.1.1.5
   H2O + 1-Acyl-sn-glycero-3-phosphoglycerol hexadecanoyl ⇌ H+ + Palmitate + Glycerophosphoglycerol  (cytosol)
   Genes: GKIL_RS10825

60. Lysophospholipase L2 (2-acylglycerophosphoglycerol, n-C16:0), EC 3.1.1.5
   H2O + 2-Acyl-sn-glycero-3-phosphoglycerol hexadecanoyl ⇌ H+ + Palmitate + Glycerophosphoglycerol  (cytosol)
   Genes: GKIL_RS10825

61. Lysophospholipase L1 (2-acylglycerophosphoglycerol, n-C18:0) (periplasm), EC 3.1.1.5
   H2O + 1-Acyl-sn-glycero-3-phosphoglycerol octadecanoyl ⇌ H+ + ocdca + Glycerophosphoglycerol  (cytosol)
   Genes: GKIL_RS10825

62. Lysophospholipase L2 (2-acylglycerophosphoglycerol, n-C18:0), EC 3.1.1.5
   H2O + 2-Acyl-sn-glycero-3-phosphoglycerol octadecanoyl ⇌ H+ + ocdca + Glycerophosphoglycerol  (cytosol)
   Genes: GKIL_RS10825

63. Phospholipase A2 (phosphatidylethanolamine, n-C18:0) (periplasm), EC 3.1.1.4
   3 H+ + ocdca + L-2-Lysophosphatidylethanolamine → H2O + phosphatidylethanolamine dioctadecanoyl  (cytosol)

64. Phospholipase A2 (phosphatidylglycerol, n-C18:0) (periplasm), EC 3.1.1.4
   H+ + ocdca + 1-Acyl-sn-glycero-3-phosphoglycerol octadecanoyl → H2O + Phosphatidylglycerol dioctadecanoyl  (cytosol)

65. Lysophospholipase L1 (2-acylglycerophosphoglycerol, n-C14:1) (periplasm), EC 3.1.1.5
   H2O + 1-Acyl-sn-glycero-3-phosphoglycerol tetradec-7-enoyl ⇌ H+ + Glycerophosphoglycerol + tetradecenoate  (cytosol)
   Genes: GKIL_RS10825

66. Lysophospholipase L2 (2-acylglycerophosphoglycerol, n-C14:0), EC 3.1.1.5
   H2O + 2-Acyl-sn-glycero-3-phosphoglycerol tetradecanoyl ⇌ H+ + Glycerophosphoglycerol + Myristic acid  (cytosol)
   Genes: GKIL_RS10825

67. Lysophospholipase L2 (2-acylglycerophosphoglycerol, n-C18:1), EC 3.1.1.5
   H2O + 2-Acyl-sn-glycero-3-phosphoglycerol octadec-11-enoyl ⇌ H+ + Glycerophosphoglycerol + octadecenoate  (cytosol)
   Genes: GKIL_RS10825

68. Lysophospholipase L1 (2-acylglycerophosphoglycerol, n-C12:0) (periplasm), EC 3.1.1.5
   H2O + 1-Acyl-sn-glycero-3-phosphoglycerol dodecanoyl ⇌ H+ + ddca + Glycerophosphoglycerol  (cytosol)
   Genes: GKIL_RS10825

69. Lysophospholipase L1 (2-acylglycerophosphoglycerol, n-C14:0) (periplasm), EC 3.1.1.5
   H2O + 1-Acyl-sn-glycero-3-phosphoglycerol tetradecanoyl ⇌ H+ + Glycerophosphoglycerol + Myristic acid  (cytosol)
   Genes: GKIL_RS10825

70. Lysophospholipase L1 (2-acylglycerophosphoglycerol, n-C18:1) (periplasm), EC 3.1.1.5
   H2O + 1-Acyl-sn-glycero-3-phosphoglycerol octadec-11-enoyl ⇌ H+ + Glycerophosphoglycerol + octadecenoate  (cytosol)
   Genes: GKIL_RS10825

71. Lysophospholipase L2 (2-acylglycerophosphoglycerol, n-C16:1), EC 3.1.1.5
   H2O + 2-Acyl-sn-glycero-3-phosphoglycerol hexadec-9-enoyl ⇌ H+ + Glycerophosphoglycerol + hexadecenoate  (cytosol)
   Genes: GKIL_RS10825

72. Lysophospholipase L2 (2-acylglycerophosphoethanolamine, n-C16:1), EC 3.1.1.5
   H2O + 2-Acyl-sn-glycero-3-phosphoethanolamine hexadec-9-enoyl ⇌ H+ + Glycerophosphoethanolamine + hexadecenoate  (cytosol)
   Genes: GKIL_RS10825

73. Lysophospholipase L1 (2-acylglycerophosphoethanolamine, n-C14:1) (periplasm), EC 3.1.1.5
   H2O + 1-Acyl-sn-glycero-3-phosphoethanolamine tetradec-7-enoyl ⇌ H+ + Glycerophosphoethanolamine + tetradecenoate  (cytosol)
   Genes: GKIL_RS10825

74. 1-tetradec-7-enoyl-sn-glycerol 3-phosphate O-acyltransferase (n-C14:1), EC 2.3.1.51
   H+ + Tetradecenoyl-ACP + 1-tetradec-7-enoyl-sn-glycerol 3-phosphate → ACP + 1,2-ditetradec-7-enoyl-sn-glycerol 3-phosphate  (cytosol)
   Genes: GKIL_RS07940

75. diacylglycerol kinase (n-C14:1), EC 2.7.1.107
   ATP + 1,2-Diacyl-sn-glycerol ditetradec-7-enoyl ⇌ ADP + 1,2-ditetradec-7-enoyl-sn-glycerol 3-phosphate  (cytosol)
   Genes: GKIL_RS06585

76. CDP-diacylglycerol synthetase (n-C14:1), EC 2.7.7.41
   CTP + 1,2-ditetradec-7-enoyl-sn-glycerol 3-phosphate ⇌ PPi + H+ + CDP-1,2-ditetradec-7-enoylglycerol  (cytosol)
   Genes: GKIL_RS13195

77. 1-octadecanoyl-sn-glycerol 3-phosphate O-acyltransferase (n-C18:0), EC 2.3.1.51
   2 H+ + Octadecanoyl-ACP + 1-octadecanoyl-sn-glycerol 3-phosphate → ACP + 1,2-dioctadecanoyl-sn-glycerol 3-phosphate  (cytosol)
   Genes: GKIL_RS07940

78. CDP-diacylglycerol synthetase (n-C18:0), EC 2.7.7.41
   CTP + 1,2-dioctadecanoyl-sn-glycerol 3-phosphate ⇌ PPi + H+ + CDP-1,2-dioctadecanoylglycerol  (cytosol)
   Genes: GKIL_RS13195

79. diacylglycerol kinase (n-C18:0), EC 2.7.1.107
   ATP + 1,2-Diacyl-sn-glycerol dioctadecanoyl ⇌ ADP + 1,2-dioctadecanoyl-sn-glycerol 3-phosphate  (cytosol)
   Genes: GKIL_RS06585

80. sn-Glycero-3-phosphocholine glycerophosphohydrolase, EC 3.1.4.2, 3.1.4.46
   H2O + Glycerophosphocholine → H+ + Glycerol-3-phosphate + Choline  (cytosol)
   Genes: GKIL_RS16215 and GKIL_RS03950 and GKIL_RS16855
   KEGG R01030

81. Lysophospholipase L2 (2-acylglycerophosphoglycerol, n-C14:1), EC 3.1.1.5
   H2O + 2-Acyl-sn-glycero-3-phosphoglycerol tetradec-7-enoyl → H+ + Glycerophosphoglycerol + tetradecenoate  (cytosol)
   Genes: GKIL_RS10825

82. Lysophospholipase L2 (2-acylglycerophosphoethanolamine, n-C14:1), EC 3.1.1.5
   H2O + 2-Acyl-sn-glycero-3-phosphoethanolamine tetradec-7-enoyl → H+ + Glycerophosphoethanolamine + tetradecenoate  (cytosol)
   Genes: GKIL_RS10825

83. Lysophospholipase L1 (2-acylglycerophosphoethanolamine, n-C18:0) (periplasm), EC 3.1.1.5
   H2O + H+ + L-2-Lysophosphatidylethanolamine → Glycerophosphoethanolamine + ocdca  (cytosol)
   Genes: GKIL_RS10825

84. Lysophospholipase L2 (2-acylglycerophosphotidate, n-C14:1), EC 3.1.1.5
   H2O + 2-tetradec-7-enoyl-sn-glycerol 3-phosphate → 2 H+ + Glycerol-3-phosphate + tetradecenoate  (cytosol)
   Genes: GKIL_RS10825

Subsystem: Glycerophospholipid metabolism